EaedisUSNM41457 (maureencarey/paradigm): Fatty acid activation
Organism: an organism or community that the file does not name
8 reactions and 2 genes.
The model file names no subsystems; reactions are grouped by the subsystem or pathway that their identifiers have in BiGG, VMH, KEGG or MetaCyc, so a group may be only a fragment of its pathway.

reaction | equation | compartment | EC | gene rule | PMID
Fatty acid  CoA ligase  octadecanoate | ATP + Coenzyme A + Octadecanoate (n-C18:0) => AMP + Diphosphate + Stearoyl-CoA (n-C18:0CoA) | cytosol | 6.2.1.3 | EDEG_00449-t26_1-p1 or EDEG_00450-t26_1-p1 | -
Linoleic acid:CoA ligase (AMP-forming) | ATP + Coenzyme A + Linoleic acid (all cis C18:2) n-6 => AMP + Linoleic coenzyme A + Diphosphate | cytosol | 6.2.1.3 | EDEG_00449-t26_1-p1 or EDEG_00450-t26_1-p1 | -
Fatty acid  CoA ligase  hexadecenoate | ATP + Coenzyme A + Hexadecenoate (n-C16:1) => AMP + Hexadecenoyl-CoA (n-C16:1CoA) + Diphosphate | cytosol | - | EDEG_00449-t26_1-p1 or EDEG_00450-t26_1-p1 | -
Gamma-Linolenic acid:CoA ligase (AMP-forming) | ATP + Coenzyme A + Gamma-linolenic acid => AMP + Gamma-linolenoyl-CoA + Diphosphate | cytosol | - | EDEG_00449-t26_1-p1 or EDEG_00450-t26_1-p1 | -
Fatty acid  CoA ligase  hexadecanoate | ATP + Coenzyme A + Hexadecanoate (n-C16:0) => AMP + Palmitoyl-CoA (n-C16:0CoA) + Diphosphate | cytosol | 6.2.1.3 | EDEG_00449-t26_1-p1 or EDEG_00450-t26_1-p1 | -
Fatty acid  CoA ligase  octadecenoate | ATP + Coenzyme A + Octadecenoate (n-C18:1) => AMP + Octadecenoyl-CoA (n-C18:1CoA) + Diphosphate | cytosol | - | EDEG_00449-t26_1-p1 or EDEG_00450-t26_1-p1 | -
Alpha-Linolenic acid:CoA ligase (AMP-forming) | ATP + Coenzyme A + Alpha-Linolenic acid, C18:3, n-3 => AMP + Alpha-Linolenoyl-CoA + Diphosphate | cytosol | 6.2.1.3 | EDEG_00449-t26_1-p1 or EDEG_00450-t26_1-p1 | -
Fatty-acid--CoA ligase (octanoate) | ATP + Coenzyme A + Octanoate (n-C8:0) => AMP + Octanoyl-CoA (n-C8:0CoA) + Diphosphate | cytosol | 6.2.1.3 | - | -

Genes: EDEG_00449-t26_1-p1, EDEG_00450-t26_1-p1